One subsystem of AGORA2 Helicobacter pylori UM045, a genome-scale metabolic model of Helicobacter pylori UM045, version 2.01: 6 reactions and 6 genes.
Reactions are grouped by the subsystem they have in other AGORA2 strains.

1. ATP synthase (four protons for one ATP), periplasmatic
   ADP [cytoplasm] + 4 H+ [periplasm] + phosphate [cytoplasm] → ATP [cytoplasm] + H2O [cytoplasm] + 3 H+ [cytoplasm]

2. cytochrome-c oxidase (2 protons), EC 1.9.3.1
   2 Ferrocytochrome C + 2 H+ + 0.5 O2 → 2 Ferricytochrome c + H2O  (cytoplasm)
   Genes: H268_RS0106655 or H268_RS0106650 or H268_RS0106645 or H268_RS0106640
   MetaNetX MNXR68605

3. Cytochrome oxidase, proton pump (Menaquinol), periplasmatic
   4 H+ [cytoplasm] + Menaquinol 8 [cytoplasm] + 0.5 O2 [cytoplasm] → H2O [cytoplasm] + 4 H+ [periplasm] + Menaquinone 8 [cytoplasm]

4. Fe2 NAD oxidoreductase
   2 Fe2+ + H+ + NAD+ ⇌ 2 Fe3+ + NADH  (cytoplasm)
   Genes: H268_RS0102265
   MetaNetX MNXR7459

5. flavin reductase (NAD), EC 1.5.1.36, 1.5.1.41
   H+ + NADH + Riboflavin → NAD+ + Reduced riboflavin  (cytoplasm)
   Genes: H268_RS0101575
   MetaNetX MNXR82867

6. NADH dehydrogenase (ubiquinone-8 & 3.5 protons), periplasmatic
   4.5 H+ [cytoplasm] + NADH [cytoplasm] + Ubiquinone-8 [cytoplasm] → 3.5 H+ [periplasm] + NAD+ [cytoplasm] + Ubiquinol-8 [cytoplasm]

Subsystem: Respiration